One subsystem of Clostridium difficile 630 (csbl/Jenior_CdifficileGENRE_2021), a genome-scale metabolic model of Clostridioides difficile 630: 59 reactions and 60 genes.
The model file names no subsystems; reactions are grouped by the subsystem or pathway that their identifiers have in BiGG, VMH, KEGG or MetaCyc, so a group may be only a fragment of its pathway.

1. D-glucosamine transport via PEP:Pyr PTS
   Phosphoenolpyruvate [cytosol] + GLUM [extracellular] ⇌ Pyruvate [cytosol] + D-Glucosamine phosphate [cytosol]
   Genes: 272563.8.peg.2882

2. N-Acetyl-D-glucosamine transport via PEP:Pyr PTS
   Phosphoenolpyruvate [cytosol] + N-Acetyl-D-glucosamine [extracellular] ⇌ Pyruvate [cytosol] + N-Acetyl-D-glucosamine 6-phosphate [cytosol]
   Genes: 272563.8.peg.2882 and 272563.8.peg.3245 and 272563.8.peg.3245

3. Na+/glutamate symport
   L-Glutamate [extracellular] + Na+ [extracellular] ⇌ L-Glutamate [cytosol] + Na+ [cytosol]
   Genes: 272563.8.peg.2286 or 272563.8.peg.2818 or 272563.8.peg.1830

4. riboflavin transport in via proton symport
   H+ [extracellular] + Riboflavin [extracellular] ⇌ H+ [cytosol] + Riboflavin [cytosol]
   Genes: 272563.8.peg.164

5. D-alanine transport via proton symport, EC 2.A.3.1.-
   H+ [extracellular] + D-Alanine [extracellular] ⇌ H+ [cytosol] + D-Alanine [cytosol]
   Genes: 272563.8.peg.1774

6. K(+)-importing ATPase, EC 3.6.3.10, 3.6.3.12, 7.2.2.d
   H2O [cytosol] + ATP [cytosol] + K+ [extracellular] → ADP [cytosol] + Phosphate [cytosol] + H+ [cytosol] + K+ [cytosol]
   Genes: 272563.8.peg.1668 or 272563.8.peg.1667 or 272563.8.peg.1669

7. Thiamine transporter
   H+ [extracellular] + Thiamin [extracellular] ⇌ H+ [cytosol] + Thiamin [cytosol]
   Genes: 272563.8.peg.1796

8. L-tryptophan reversible transport via proton symport, EC 2.A.3.1.-
   L-Tryptophan [extracellular] + H+ [extracellular] → L-Tryptophan [cytosol] + H+ [cytosol]
   Genes: 272563.8.peg.2085

9. Sodium hydrogen symporter
   H+ [cytosol] + Na+ [extracellular] ⇌ H+ [extracellular] + Na+ [cytosol]
   Genes: 272563.8.peg.2793 or 272563.8.peg.1732 or 272563.8.peg.473 or 272563.8.peg.2861

10. cobalt transport in/out via permease (no H+)
   Co2+ [cytosol] ⇌ Co2+ [extracellular]
   Genes: 272563.8.peg.1922

11. chlorideion transport out via diffusion
   Cl- [cytosol] ⇌ Cl- [extracellular]
   Genes: 272563.8.peg.636

12. phosphate transport in/out via three Na+ symporter, EC 2.A.58.-.-
   Phosphate [extracellular] + 3 Na+ [extracellular] ⇌ Phosphate [cytosol] + 3 Na+ [cytosol]
   Genes: 272563.8.peg.1810 or 272563.8.peg.3439

13. Hypoxanthine ion-coupled transport
   H+ [extracellular] + HYXN [extracellular] ⇌ H+ [cytosol] + HYXN [cytosol]
   Genes: 272563.8.peg.2215 or 272563.8.peg.2829

14. Magnesium (+2) transport in via diffusion, EC 1.A.35.-.-
   Mg [cytosol] ⇌ Mg [extracellular]
   Genes: 272563.8.peg.1922

15. Biotin ABC transporter
   H2O [cytosol] + ATP [cytosol] + BIOT [extracellular] → ADP [cytosol] + Phosphate [cytosol] + H+ [cytosol] + BIOT [cytosol]
   Genes: 272563.8.peg.3116

16. Uracil permease, EC 2.A.40.-.-
   H+ [extracellular] + Uracil [extracellular] ⇌ H+ [cytosol] + Uracil [cytosol]
   Genes: 272563.8.peg.1796 or 272563.8.peg.2719

17. Amino acid transporter (val-L)
   H+ [extracellular] + L-Valine [extracellular] → H+ [cytosol] + L-Valine [cytosol]
   Genes: 272563.8.peg.1324

18. Branched chain amino acid:H+ symporter (Isoleucine)
   H+ [extracellular] + L-Isoleucine [extracellular] → H+ [cytosol] + L-Isoleucine [cytosol]
   Genes: 272563.8.peg.1324

19. Pyridoxine active transporter
   H2O [cytosol] + ATP [cytosol] + Pyridoxol [extracellular] → ADP [cytosol] + Phosphate [cytosol] + H+ [cytosol] + Pyridoxol [cytosol]
   Genes: 272563.8.peg.164

20. Folate transport via proton simport
   H+ [extracellular] + Folate [extracellular] → H+ [cytosol] + Folate [cytosol]
   Genes: 272563.8.peg.164

21. L-Leucine hydrogen symport
   H+ [extracellular] + L-Leucine [extracellular] → H+ [cytosol] + L-Leucine [cytosol]
   Genes: 272563.8.peg.912 or 272563.8.peg.915

22. D-proline sodium symporter
   D-Proline [extracellular] + Na+ [extracellular] → D-Proline [cytosol] + Na+ [cytosol]
   Genes: 272563.8.peg.717

23. ATP phosphohydrolase (polar-amino-acid-importing), EC 3.6.3.21
   H2O [cytosol] + ATP [cytosol] + L-Serine [extracellular] → ADP [cytosol] + Phosphate [cytosol] + L-Serine [cytosol] + H+ [cytosol]
   Genes: 272563.8.peg.1864

24. ATP phosphohydrolase (polar-amino-acid-importing), EC 3.6.3.21
   H2O [cytosol] + ATP [cytosol] + L-Lysine [extracellular] → ADP [cytosol] + Phosphate [cytosol] + L-Lysine [cytosol] + H+ [cytosol]
   Genes: 272563.8.peg.1864

25. Na+/aspartate symport
   L-Aspartate [extracellular] + Na+ [extracellular] ⇌ L-Aspartate [cytosol] + Na+ [cytosol]

26. 2-Methylbutyrate diffusion
   2-Methylbutyrate [cytosol] ⇌ 2-Methylbutyrate [extracellular]

27. 4-Hydroxyphenylacetate diffusion
   4-Hydroxyphenylacetate [cytosol] ⇌ 4-Hydroxyphenylacetate [extracellular]

28. 5-Aminopentanoate transport via proton symport
   H+ [cytosol] + 5-Aminopentanoate [cytosol] → H+ [extracellular] + 5-Aminopentanoate [extracellular]

29. succinate transport via diffusion (extracellular to periplasm)
   Succinate [extracellular] ⇌ Succinate [cytosol]

30. Acetate transport via proton symport, EC 2.A.1.13.-
   Acetate [extracellular] + H+ [extracellular] ⇌ Acetate [cytosol] + H+ [cytosol]

31. D-lactate transport via proton symport
   H+ [extracellular] + D-Lactate [extracellular] ⇌ H+ [cytosol] + D-Lactate [cytosol]

32. Propionate diffusion
   Propionate [cytosol] ⇌ Propionate [extracellular]

33. CO2 transport via diffusion
   CO2 [extracellular] ⇌ CO2 [cytosol]

34. Calcium transport via diffusion
   Ca2+ [extracellular] ⇌ Ca2+ [cytosol]

35. Manganese transport via diffusion
   Mn2+ [extracellular] ⇌ Mn2+ [cytosol]

36. Octadecanoate transport via proton symport
   H+ [extracellular] + ocdca [extracellular] ⇌ H+ [cytosol] + ocdca [cytosol]

37. M-diaminopimelic acid ABC transport (periplasm), EC 7.4.2.-
   H2O [cytosol] + ATP [cytosol] + meso-2,6-Diaminopimelate [extracellular] → ADP [cytosol] + Phosphate [cytosol] + H+ [cytosol] + meso-2,6-Diaminopimelate [cytosol]

38. Ammonia diffusion
   NH3 [extracellular] ⇌ NH3 [cytosol]

39. Nicotinamide symporter
   H+ [extracellular] + Nicotinamide [extracellular] → H+ [cytosol] + Nicotinamide [cytosol]
   Genes: 272563.8.peg.164 or 272563.8.peg.1796

40. p-Aminobenzoic acid symporter
   H+ [extracellular] + ABEE [extracellular] → H+ [cytosol] + ABEE [cytosol]
   Genes: 272563.8.peg.164 or 272563.8.peg.1796

41. L-arginine transport via diffusion
   L-Arginine [cytosol] ⇌ L-Arginine [extracellular]

42. Dipeptide transport via ABC system (ala-thr), EC 3.A.1.5.-
   H2O [cytosol] + ATP [cytosol] + ala-L-Thr-L [extracellular] → ADP [cytosol] + Phosphate [cytosol] + H+ [cytosol] + ala-L-Thr-L [cytosol]
   Genes: (272563.8.peg.896 or 272563.8.peg.2794 or 272563.8.peg.895) and 272563.8.peg.2798 and (272563.8.peg.894 or 272563.8.peg.2795) and (272563.8.peg.893 or 272563.8.peg.2796)

43. Dipeptide transport via ABC system (gly-asn), EC 3.A.1.5.-
   H2O [cytosol] + ATP [cytosol] + gly-asn-L [extracellular] → ADP [cytosol] + Phosphate [cytosol] + H+ [cytosol] + gly-asn-L [cytosol]
   Genes: (272563.8.peg.896 or 272563.8.peg.2794 or 272563.8.peg.895) and 272563.8.peg.2798 and (272563.8.peg.894 or 272563.8.peg.2795) and (272563.8.peg.893 or 272563.8.peg.2796)

44. Gly-Phe ABC transporters, EC 3.A.1.5.-
   H2O [cytosol] + ATP [cytosol] + Gly-Phe [extracellular] → ADP [cytosol] + Phosphate [cytosol] + H+ [cytosol] + Gly-Phe [cytosol]
   Genes: (272563.8.peg.896 or 272563.8.peg.2794 or 272563.8.peg.895) and 272563.8.peg.2798 and (272563.8.peg.894 or 272563.8.peg.2795) and (272563.8.peg.893 or 272563.8.peg.2796)

45. Dipeptide transport via ABC system (ala-gly)
   H2O [cytosol] + ATP [cytosol] + L-ala-gly [extracellular] → ADP [cytosol] + Phosphate [cytosol] + H+ [cytosol] + L-ala-gly [cytosol]
   Genes: (272563.8.peg.896 or 272563.8.peg.2794 or 272563.8.peg.895) and 272563.8.peg.2798 and (272563.8.peg.894 or 272563.8.peg.2795) and (272563.8.peg.893 or 272563.8.peg.2796)

46. D-Aspartate-ABC transport
   H2O [cytosol] + ATP [cytosol] + D-Aspartate [extracellular] ⇌ ADP [cytosol] + Phosphate [cytosol] + H+ [cytosol] + D-Aspartate [cytosol]

47. 2-dehydro-3-deoxy-D-gluconate transport via proton symport, reversible
   H+ [extracellular] + 2-keto-3-deoxygluconate [extracellular] ⇌ H+ [cytosol] + 2-Keto-3-deoxy-6-phosphogluconate [cytosol]
   Genes: 272563.8.peg.3148 or 272563.8.peg.2999

48. ferrous iron uptake (GTP-dependent), plasma membrane
   H2O [cytosol] + GTP [cytosol] + Fe2+ [extracellular] → Phosphate [cytosol] + GDP [cytosol] + H+ [cytosol] + Fe2+ [cytosol]
   Genes: 272563.8.peg.3427 or 272563.8.peg.1551 or 272563.8.peg.1593

49. Sucrose transport via proton symport
   H+ [extracellular] + Sucrose [extracellular] ⇌ H+ [cytosol] + Sucrose [cytosol]
   Genes: (272563.8.peg.2383 or 272563.8.peg.224 or 272563.8.peg.3279) and 272563.8.peg.226 and 272563.8.peg.225

50. Trehalose transport via proton symport
   H+ [extracellular] + TRHL [extracellular] ⇌ H+ [cytosol] + TRHL [cytosol]
   Genes: (272563.8.peg.2383 or 272563.8.peg.224 or 272563.8.peg.3279) and 272563.8.peg.226 and 272563.8.peg.225

51. FAD oxidation (electron transport complex)
   FADH2 [cytosol] ⇌ FAD [cytosol] + 3 H+ [periplasm]
   Genes: 272563.8.peg.3633 and 272563.8.peg.3632 and 272563.8.peg.3636 and 272563.8.peg.3635 and 272563.8.peg.3634 and (272563.8.peg.3640 or 272563.8.peg.3641)

52. 4-Hydroxybenzoate transport via proton symport
   H+ [extracellular] + 4-Hydroxybenzoate [extracellular] ⇌ H+ [cytosol] + 4-Hydroxybenzoate [cytosol]

53. Transport of dicarboxylates, extracellular, EC 2.A.56.-.-
   H+ [extracellular] + Fumarate [extracellular] ⇌ H+ [cytosol] + Fumarate [cytosol]

54. formate transport in via proton symport
   Formate [extracellular] + H+ [extracellular] ⇌ Formate [cytosol] + H+ [cytosol]

55. INSt2r
   H+ [extracellular] + Inosine [extracellular] ⇌ H+ [cytosol] + Inosine [cytosol]

56. Transport of cytidine, extracellular
   H+ [extracellular] + Cytidine [extracellular] ⇌ H+ [cytosol] + Cytidine [cytosol]

57. oligopeptide-transporting ATPase, EC 3.6.3.23, 3.A.1.5.-
   H2O [cytosol] + ATP [cytosol] + Gly-Gln [extracellular] → ADP [cytosol] + Phosphate [cytosol] + H+ [cytosol] + Gly-Gln [cytosol]
   Genes: 272563.8.peg.2794 or 272563.8.peg.895 or 272563.8.peg.896 or 272563.8.peg.2798 or 272563.8.peg.2795 or 272563.8.peg.894 or 272563.8.peg.2796 or 272563.8.peg.893

58. Gly-Gln aminopeptidase, EC 3.4.13.18
   H2O + Gly-Gln → Glycine + L-Glutamine  (cytosol)
   Genes: 272563.8.peg.106 or 272563.8.peg.1673 or 272563.8.peg.1365 or 272563.8.peg.2464 or 272563.8.peg.2607 or 272563.8.peg.2736

59. oligopeptide-transporting ATPase, EC 3.6.3.23, 3.A.1.5.-
   H2O [cytosol] + ATP [cytosol] + Ala-His [extracellular] → ADP [cytosol] + Phosphate [cytosol] + H+ [cytosol] + Ala-His [cytosol]
   Genes: 272563.8.peg.2794 or 272563.8.peg.895 or 272563.8.peg.896 or 272563.8.peg.2798 or 272563.8.peg.2795 or 272563.8.peg.894 or 272563.8.peg.2796 or 272563.8.peg.893

Subsystem: Transport